Propanoate metabolism in Campylobacter coli 80352
Subsystem of AGORA2 Campylobacter coli 80352, a genome-scale metabolic model of Campylobacter coli 80352, version 2.01. It holds 12 reactions and 19 genes.

1. 2-Hydroxybutyrate:NAD+ Oxidoreductase (2HBO), EC 1.1.1.27
   2-Hydroxybutyrate + NAD+ <=> 2-Oxobutanoate + H+ + NADH  (cytosol)
   Genes: CCO14_RS08175

2. ATP:branched-chain-fatty-acid 1-phosphotransferase (BFAPT)
   ATP + H+ + Isobutyrate, 2-Methylpropanoate <=> 2-Methylpropanoyl phosphate + ADP  (cytosol)
   Genes: FOC43_RS01210 [WP_002777587.1]

3. 3-Oxopropanoate:NADP+ oxidoreductase (decarboxylating, CoA-acetylating) (MMSAD5)
   CoA + 3-oxopropanoate + NADP+ <=> H+ + Malonyl-CoA + NADPH  (cytosol)
   Genes: WP_002783302.1 or CCO14_RS05930

4. Malonyl CoA pyruvate carboxytransferase (MALCOAPYRCT)
   Malonyl-CoA + Pyruvate <=> Acetyl-CoA + Oxaloacetate  (cytosol)
   Genes: FOC43_RS02125 [WP_002777170.1] or CCO14_RS06610

5. 2-Methylcitrate Synthase (MCITS), EC 2.3.3.5
   H2O + Oxaloacetate + Propanoyl-CoA => 2-methylcitrate(3-) + CoA + H+  (cytosol)
   Genes: CCO14_RS00185

6. 2-methylcitrate dehydratase (MCITD), EC 4.2.1.79
   2-methylcitrate(3-) => (Z)-but-2-ene-1,2,3-tricarboxylate + H2O  (cytosol)
   Genes: prpD [WP_002794094.1] or WP_002779146.1 or CCO14_RS00180

7. 2-methylisocitrate dehydratase (MICITD), EC 4.2.1.99
   (Z)-but-2-ene-1,2,3-tricarboxylate + H2O => (2S,3R)-3-hydroxybutane-1,2,3-tricarboxylate  (cytosol)

8. methylisocitrate lyase (MCITL2), EC 4.1.3.30
   (2S,3R)-3-hydroxybutane-1,2,3-tricarboxylate <=> Pyruvate + Succinate  (cytosol)
   Genes: CCO14_RS00190 or prpB [WP_002778052.1]

9. S 2 Methyl 3 oxopropanoyl CoA pyruvate carboxyltransferase (PYRCT)
   (S)-methylmalonyl-CoA(5-) + Pyruvate <=> Oxaloacetate + Propanoyl-CoA  (cytosol)
   Genes: CCO14_RS06610 or FOC43_RS02125 [WP_002777170.1]

10. Phosphate acetyltransferase (PTA2), EC 2.3.1.8
   phosphate + Propanoyl-CoA => CoA + Propanoyl phosphate  (cytosol)
   Genes: WP_002776447.1 or CCO14_RS02145

11. Propionate kinase (PPAKr), EC 2.7.2.1
   ADP + Propanoyl phosphate <=> ATP + Propionate  (cytosol)
   Genes: CCO14_RS02150 or FOC43_RS04170 [WP_002781587.1]

12. Acetate Coenzyme A Ligase (ADP-Forming) (ACCOAL), EC 6.2.1.13
   ATP + CoA + Propionate => ADP + phosphate + Propanoyl-CoA  (cytosol)
   Genes: unknown gene and (WP_002800670.1 or CCO14_RS02735 or CCO14_RS00195)

Genes: CCO14_RS08175, WP_002800670.1, CCO14_RS02735, CCO14_RS00195, FOC43_RS01210, FOC43_RS02125, CCO14_RS06610, prpD, WP_002779146.1, CCO14_RS00180, CCO14_RS00190, prpB, CCO14_RS00185, WP_002783302.1, CCO14_RS05930, CCO14_RS02150, FOC43_RS04170, WP_002776447.1, CCO14_RS02145